One subsystem of metaCyc (sthiele/pyasp), a genome-scale metabolic model of an organism or community that the file does not name: 3 reactions.
The model file names no subsystems; reactions are grouped by the subsystem or pathway that their identifiers have in BiGG, VMH, KEGG or MetaCyc, so a group may be only a fragment of its pathway.

reaction | equation | compartment | EC | gene rule | PMID
rxn07631 | delta-carotene: C40H56 ⇌ epsilon-carotene: C40H56 | CCO-CYTOSOL | - | - | -
epsilon-carotene hydroxylase | epsilon-carotene: C40H56 + oxygen: O2 + a reduced electron acceptor: H2an oxidized electron acceptor ⇌ epsilon,epsilon-carotene-3-diol: C40H56O + H2O: H2O + an oxidized electron acceptor: | CCO-CYTOSOL | - | - | -
epsilon,epsilon-carotene-3-diol hydroxylase | epsilon,epsilon-carotene-3-diol: C40H56O + oxygen: O2 + a reduced electron acceptor: H2an oxidized electron acceptor ⇌ lactucaxanthin: C40H56O2 + H2O: H2O + an oxidized electron acceptor: | CCO-CYTOSOL | - | - | -

Subsystem: lactucaxanthin biosynthesis